Pyruvate metabolism in Phocaeicola dorei DSM 17855
Subsystem of Bacteroides dorei DSM 17855 (cgj-tang/MAMBO_MCMC_run), a genome-scale metabolic model of Phocaeicola dorei DSM 17855. It holds 10 reactions and 17 genes.
The model file names no subsystems; reactions are grouped by the subsystem or pathway that their identifiers have in BiGG, VMH, KEGG or MetaCyc, so a group may be only a fragment of its pathway.

- acetate + ATP <-> Acetyl phosphate + ADP in the cytosol. acetate kinase (EC 2.7.2.1), encoded by 0000000.0.peg.1102 [g39].
- Acetyl-CoA + phosphate <-> Acetyl phosphate + CoA in the cytosol. phosphotransacetylase (EC 2.3.1.8), encoded by 0000000.0.peg.1103 [g609].
- acetate + ATP + CoA -> Acetyl-CoA + AMP + Diphosphate in the cytosol. acetyl-CoA synthetase (EC 6.2.1.1), encoded by 483217.6.peg.4114 [g6].
- acetaldehyde + CoA + NAD+ <-> Acetyl-CoA + H+ + NADH in the cytosol. acetaldehyde dehydrogenase (acetylating) (EC 1.2.1.10), no gene assigned.
- Acetyl-CoA + CO2 + Reduced ferredoxin <-> CoA + Oxidized ferredoxin + H+ + pyruvate in the cytosol. Pyruvate-flavodoxin oxidoreductase (EC 1.2.7.-) (EC 1.2.7.1), encoded by 0000000.0.peg.1218 [g589].
- (R)-lactate + NAD+ <-> H+ + NADH + pyruvate in the cytosol. D-lactate dehydrogenase (EC 1.1.1.28), encoded by 0000000.0.peg.3723 [g263].
- CoA + pyruvate -> Acetyl-CoA + Formate in the cytosol. pyruvate formate lyase (EC 2.3.1.54), encoded by (0000000.0.peg.1700 [g559] and 0000000.0.peg.1701 [g526]) or (0000000.0.peg.2982 [g560] and 0000000.0.peg.2983 [g527]).
- ethanol + NAD+ <-> acetaldehyde + H+ + NADH in the cytosol. alcohol dehydrogenase (ethanol) (EC 1.1.1.1), encoded by (0000000.0.peg.1322 [g104] and 0000000.0.peg.1326 [g105]) or (0000000.0.peg.3113 [g106] and 0000000.0.peg.3114 [g107]) or 0000000.0.peg.4185 [g108].
- 2 Ferricytochrome c + (R)-lactate -> 2 Ferrocytochrome C + 2 H+ + pyruvate in the cytosol. D-Lactate dehydrogenase irreversible (EC 1.1.2.4, 1.1.2.5), encoded by 0000000.0.peg.3723 [g263].
- H+ + Oxaloacetate -> CO2 + pyruvate in the cytosol. oxaloacetate decarboxylase (EC 1.1.1.38, 1.1.1.40, 4.1.1.3), encoded by (0000000.0.peg.2682 [g523] and 0000000.0.peg.2684 [g524]) or 0000000.0.peg.3783 [g486].

Genes: 0000000.0.peg.1102, 483217.6.peg.4114, 0000000.0.peg.1322, 0000000.0.peg.1326, 0000000.0.peg.3113, 0000000.0.peg.3114, 0000000.0.peg.4185, 0000000.0.peg.3723, 0000000.0.peg.2682, 0000000.0.peg.2684, 0000000.0.peg.3783, 0000000.0.peg.1700, 0000000.0.peg.1701, 0000000.0.peg.2982, 0000000.0.peg.2983, 0000000.0.peg.1218, 0000000.0.peg.1103